Bacteroides_thetaiotaomicron_VPI_5482&Escherichia_coli_str_K_12_substr_MG1655 (Aruldoss-Immanuel/Community_model): genome-scale metabolic model of Bacteroides thetaiotaomicron
File Bacteroides_thetaiotaomicron_VPI_5482&Escherichia_coli_str_K_12_substr_MG1655.mat in the GitHub repository Aruldoss-Immanuel/Community_model.
Bacteroides_thetaiotaomicron_VPI_5482&Escherichia_coli_str_K_12_substr_MG1655.mat

The model has 5528 reactions, 3865 metabolites and 2127 genes. Metabolites by compartment: c org2 1144, c org1 956, community 691, e org1 593, e org2 481.

Subsystems (reactions, genes):
- Exchange/demand reaction: 1800, 206
- Mucin O-glycan degradation: 964, 72
- Transport, extracellular: 383, 309
- Glycerophospholipid metabolism: 341, 53
- Fatty acid synthesis: 257, 27
- Nucleotide interconversion: 143, 80
- Cell wall biosynthesis: 76, 49
- Glycolysis/gluconeogenesis: 61, 86
- Arginine and proline metabolism: 58, 54
- Lipopolysaccharide biosynthesis: 58, 40
- Folate metabolism: 57, 46
- Valine, leucine, and isoleucine metabolism: 55, 37
- Pentose phosphate pathway: 49, 53
- Glycine, serine, alanine, and threonine metabolism: 44, 49
- Reactions with no subsystem: 43, 95
- Citric acid cycle: 42, 46
- Starch and sucrose metabolism: 42, 42
- Pyrimidine synthesis: 40, 36
- Phenylalanine metabolism: 39, 37
- Pyruvate metabolism: 38, 56
- NAD metabolism: 37, 29
- Biotin metabolism: 36, 25
- Peptide metabolism: 36, 12
- Aminosugar metabolism: 34, 55
- Methionine and cysteine metabolism: 34, 35
- Ubiquinone and other terpenoid-quinone biosynthesis: 34, 24
- Pentose and glucuronate interconversions: 31, 40
- Fructose and mannose metabolism: 31, 33
- Plant polysaccharide degradation: 30, 10
- Purine catabolism: 29, 28
- Terpenoid backbone biosynthesis: 29, 20
- Vitamin B6 metabolism: 27, 25
- Vitamin B2 metabolism: 27, 28
- Histidine metabolism: 27, 20
- Vitamin B12 metabolism: 25, 8
- Purine synthesis: 25, 25
- Pyrimidine catabolism: 23, 16
- Glyoxylate and dicarboxylate metabolism: 23, 27
- Lysine metabolism: 22, 16
- CoA synthesis: 21, 18
- Tryptophan metabolism: 21, 22
- Glutamate metabolism: 21, 25
- Alanine and aspartate metabolism: 20, 38
- O-Glycan degradation: 18, 63
- Galactose metabolism: 18, 47
- Thiamine metabolism: 16, 21
- Heparan sulfate degradation: 16, 0
- Propanoate metabolism: 15, 25
- Fatty acid oxidation: 15, 15
- Urea cycle: 14, 12
- Butanoate metabolism: 14, 15
- Sulfur metabolism: 14, 19
- Heme synthesis: 14, 8
- Tyrosine metabolism: 12, 6
- Nitrogen metabolism: 12, 30
- Glutathione metabolism: 9, 17
- Chondroitin sulfate degradation: 9, 0
- Unassigned: 9, 12
- Nucleotide salvage pathway: 8, 7
- Inositol phosphate metabolism: 8, 8
- Cholesterol metabolism: 7, 4
- Others: 7, 6
- Ascorbate and aldarate metabolism: 7, 6
- Bile acid metabolism: 6, 2
- ROS detoxification: 6, 15
- Miscellaneous: 4, 3
- Nucleotide sugar metabolism: 4, 12
- Tetrahydrobiopterin metabolism: 4, 3
- Aminobenzoate degradation: 3, 5
- beta-Alanine metabolism: 3, 3
- Hyaluronan metabolism: 3, 0
- tRNA Charging: 3, 3
- Oxidative phosphorylation: 3, 5
- Methane metabolism: 2, 0
- Benzoate degradation: 2, 2
- Squalene and cholesterol synthesis: 2, 3
- Lipoate metabolism: 2, 3
- Biosynthesis of siderophore group nonribosomal peptides: 2, 2
- Phosphonate and phosphinate metabolism: 1, 1
- Tropane, piperidine and pyridine alkaloid biosynthesis: 1, 0
- Selenoamino acid metabolism: 1, 1
- Naphthalene degradation: 1, 3

Biomass reaction biomass345: 0.0030965 10-Formyltetrahydrofolate + 0.0030965 2-Demethylmenaquinone 8 + 0.0030965 5-Methyltetrahydrofolate + 0.0030965 acyl carrier protein + 0.025011 Peptidoglycan polymer (n subunits) + 0.0030965 Adenosylcobalamin + 0.42793 L-alanine + 0.0030965 S-Adenosyl-L-methionine + 0.2467 L-argininium(1+) + 0.20083 L-asparagine + 0.20083 L-aspartate(1-) + 40.1102 ATP + 0.0030965 calcium(2+) + 0.0030965 Chloride + 0.010648 cardiolipin (tetraoctadecanoyl, n-C18:0) + 0.010648 cardiolipin (14-methyl-hexadecanoyl, anteiso-C17) + 0.010648 cardiolipin (15-methyl-hexadecanoyl, iso-C17) + 0.0030965 Coenzyme A + 0.0030965 Co2+ + 0.025011 core oligosaccharide lipid A + 0.084104 CTP + 0.0030965 Cu2+ + 0.076146 L-cysteine + 0.016021 dATP + 0.016021 dCTP + 0.016021 dGTP + DNA replication + 0.016021 dTTP + 0.0030965 Flavin adenine dinucleotide oxidized + 0.0030965 Fe2+ + 0.0030965 Fe3+ + 0.21909 L-glutamine + 0.21909 L-glutamate(1-) + 0.50987 Glycine + 0.0030965 Reduced glutathione + 0.13541 GTP + 35.5403 Water + 0.079264 L-histidine + 0.2418 L-isoleucine + 0.0030965 potassium + 0.37539 L-leucine + 0.28544 L-lysinium(1+) + 0.1278 L-methionine + 0.0030965 magnesium + 0.0030965 Mn2+ + 0.0030965 Menaquinone 8 + 0.0030965 Nicotinamide adenine dinucleotide + 0.0030965 Nicotinamide adenine dinucleotide phosphate + 0.010648 phosphatidylethanolamine (dioctadecanoyl, n-C18:0) + 0.010648 Phosphatidylethanolamine (14-methyl-hexadecanoyl, anteiso-C17) + 0.010648 Phosphatidylethanolamine (15-methyl-hexadecanoyl, iso-C17) + 0.010648 Phosphatidylglycerol (dioctadecanoyl, n-C18:0) + 0.010648 Phosphatidylglycerol (14-methyl-hexadecanoyl, anteiso-C17) + 0.010648 Phosphatidylglycerol (15-methyl-hexadecanoyl, iso-C17) + 0.15452 L-phenylalanine + 0.0030965 Protoheme + 0.18435 L-proline + Protein biosynthesis + 0.0030965 Putrescine + 0.0030965 Pyridoxal 5-phosphate + 0.0030965 Ubiquinone-8 + 0.0030965 Riboflavin + RNA transcription + 0.17946 L-serine + 0.0030965 Siroheme + 0.0030965 sulfate + 0.0030965 Spermidine + 0.0030965 5,6,7,8-Tetrahydrofolate + 0.0030965 Thiamine diphosphate + 0.21107 L-threonine + 0.047202 L-tryptophan + 0.12068 L-tyrosine + 0.025011 Undecaprenyl diphosphate + 0.090832 UTP + 0.35223 L-valine + 0.0030965 Zinc => 0.025011 Peptidoglycan polymer (n-1 subunits) + 40 ADP + 0.0030965 apoprotein + Produced biomass + 0.0030965 Cobinamide + 0.0030965 5,6-Dimethylbenzimidazole + 40 proton + 39.9969 hydrogenphosphate + 0.4846 Diphosphate

Biomass reaction biomass525: 0.0078094 acyl carrier protein + 0.092476 Peptidoglycan polymer (n subunits) + 0.50006 L-alanine + 0.0078094 S-Adenosyl-L-methionine + 0.28827 L-argininium(1+) + 0.23468 L-asparagine + 0.23468 L-aspartate(1-) + 40.1701 ATP + 0.0078094 calcium(2+) + 0.0078094 Chloride + 0.0078094 Coenzyme A + 0.0078094 Co2+ + 0.12988 CTP + 0.0078094 Cu2+ + 0.08898 L-cysteine + 0.011747 dATP + 0.011747 dCTP + 0.011747 dGTP + DNA replication + 0.011747 dTTP + 0.0078094 Flavin adenine dinucleotide oxidized + 0.0078094 Fe2+ + 0.0078094 Fe3+ + 0.25601 L-glutamine + 0.25601 L-glutamate(1-) + 0.5958 Glycine + 0.2091 GTP + 34.7965 Water + 0.092623 L-histidine + 0.28255 L-isoleucine + 0.0078094 potassium + 0.43866 L-leucine + 0.33355 L-lysinium(1+) + 0.14934 L-methionine + 0.0078094 magnesium + 0.0078094 Mn2+ + 0.0078094 Nicotinamide adenine dinucleotide + 0.0078094 Nicotinamide adenine dinucleotide phosphate + 0.18056 L-phenylalanine + 0.21543 L-proline + Protein biosynthesis + 0.0078094 Pyridoxal 5-phosphate + 0.0078094 Riboflavin + RNA transcription + 0.2097 L-serine + 0.0078094 sulfate + 0.24665 L-threonine + 0.055157 L-tryptophan + 0.13425 L-tyrosine + 0.092476 Undecaprenyl diphosphate + 0.14027 UTP + 0.4116 L-valine + 0.0078094 Zinc => 0.092476 Peptidoglycan polymer (n-1 subunits) + 40 ADP + 0.0078094 apoprotein + Produced biomass + 40 proton + 39.9922 hydrogenphosphate + 0.6024 Diphosphate